SRR9219941.asm1 (Gibbons-Lab/2021_microbiome_course_data): Pentose phosphate pathway
Organism: an organism or community that the file does not name
15 reactions and 27 genes.
The model file names no subsystems; reactions are grouped by the subsystem or pathway that their identifiers have in BiGG, VMH, KEGG or MetaCyc, so a group may be only a fragment of its pathway.

1. Glucose 6-phosphate dehydrogenase (G6PDH2r), EC 1.1.1.363, 1.1.1.49
   D-Glucose 6-phosphate + Nicotinamide adenine dinucleotide phosphate <=> 6-phospho-D-glucono-1,5-lactone + H+ + Nicotinamide adenine dinucleotide phosphate - reduced  (cytosol)
   Genes: k141_265_56

2. 6-phosphogluconolactonase (PGL), EC 3.1.1.31
   6-phospho-D-glucono-1,5-lactone + H2O => 6-Phospho-D-gluconate + H+  (cytosol)
   Genes: k141_206_59 or k141_265_56 or k141_29_3 or k141_45_87

3. 6-phosphogluconate dehydratase (EDD), EC 4.2.1.12
   6-Phospho-D-gluconate => 2-Dehydro-3-deoxy-D-gluconate 6-phosphate + H2O  (cytosol)
   Genes: k141_129_16 or k141_265_55 or k141_77_8

4. 2-dehydro-3-deoxy-phosphogluconate aldolase (EDA), EC 4.1.2.14, 4.1.2.55
   2-Dehydro-3-deoxy-D-gluconate 6-phosphate => Glyceraldehyde 3-phosphate + Pyruvate  (cytosol)
   Genes: k141_265_54 or k141_30_23

5. Transaldolase (TALA), EC 2.2.1.2
   Glyceraldehyde 3-phosphate + Sedoheptulose 7-phosphate <=> D-Erythrose 4-phosphate + D-Fructose 6-phosphate  (cytosol)
   Genes: k141_172_74 or k141_2_95 or k141_39_58

6. Sedoheptulose 1,7-bisphosphate D-glyceraldehyde-3-phosphate-lyase (FBA3), EC 4.1.2.13
   Sedoheptulose 1,7-bisphosphate <=> Dihydroxyacetone phosphate + D-Erythrose 4-phosphate  (cytosol)
   Genes: k141_105_67 or k141_202_24 or k141_253_50 or k141_92_63

7. Transketolase (TKT2), EC 2.2.1.1
   D-Erythrose 4-phosphate + D-Xylulose 5-phosphate <=> D-Fructose 6-phosphate + Glyceraldehyde 3-phosphate  (cytosol)
   Genes: k141_39_59 or k141_92_78

8. Transketolase (TKT1), EC 2.2.1.1
   Alpha-D-Ribose 5-phosphate + D-Xylulose 5-phosphate <=> Glyceraldehyde 3-phosphate + Sedoheptulose 7-phosphate  (cytosol)
   Genes: k141_39_59 or k141_92_78

9. Phosphofructokinase (s7p) (PFK_3), EC 2.7.1.11
   ATP + Sedoheptulose 7-phosphate => ADP + H+ + Sedoheptulose 1,7-bisphosphate  (cytosol)
   Genes: k141_2_65

10. Sedoheptulose-bisphosphatase (SBP), EC 3.1.3.11, 3.1.3.37
   H2O + Sedoheptulose 1,7-bisphosphate => Phosphate + Sedoheptulose 7-phosphate  (cytosol)
   Genes: k141_2_74

11. Phosphogluconate dehydrogenase (GND), EC 1.1.1.351, 1.1.1.44
   6-Phospho-D-gluconate + Nicotinamide adenine dinucleotide phosphate => CO2 + Nicotinamide adenine dinucleotide phosphate - reduced + D-Ribulose 5-phosphate  (cytosol)
   Genes: k141_105_53 or k141_174_2

12. Ribulose 5-phosphate 3-epimerase (RPE), EC 5.1.3.1
   D-Ribulose 5-phosphate <=> D-Xylulose 5-phosphate  (cytosol)
   Genes: k141_223_36 or k141_33_42

13. Ribose-5-phosphate isomerase (RPI), EC 5.3.1.6
   Alpha-D-Ribose 5-phosphate <=> D-Ribulose 5-phosphate  (cytosol)
   Genes: k141_223_31 or k141_92_50

14. Glucose 6 phosphate isomerase (G6PI), EC 5.1.3.15, 5.3.1.9
   D-Glucose 6-phosphate <=> Beta D glucose 6 phosphate  (cytosol)
   Genes: k141_223_102

15. Beta-D-Glucose-6-phosphate NADP+ 1-oxoreductase (G6PBDH), EC 1.1.1.363, 1.1.1.49
   Beta D glucose 6 phosphate + Nicotinamide adenine dinucleotide phosphate => 6-phospho-D-glucono-1,5-lactone + H+ + Nicotinamide adenine dinucleotide phosphate - reduced  (cytosol)
   Genes: k141_265_56